Glycine, serine and threonine metabolism in an organism or community that the file does not name
Subsystem of metacyc_16_0_correct_with_REVERSE (sthiele/pyasp), a genome-scale metabolic model of an organism or community that the file does not name. It holds 7 reactions.
The model file names no subsystems; reactions are grouped by the subsystem or pathway that their identifiers have in BiGG, VMH, KEGG or MetaCyc, so a group may be only a fragment of its pathway.

- D-glycerate: C3H5O4 + NADP+: C21H25N7O17P3 <-> H+: H + hydroxypyruvate: C3H3O4 + NADPH: C21H26N7O17P3 in the CCO-CYTOSOL. D-Glycerate:NADP+ 2-oxidoreductase, no gene assigned.
- choline: C5H14NO + NADP+: C21H25N7O17P3 <-> betaine aldehyde: C5H12NO + NADPH: C21H26N7O17P3 + H+: H in the CCO-CYTOSOL. rxn12191, no gene assigned.
- L(or D)-O-phosphoserine: C3H5NO6P + H2O: H2O + H+: H <-> (L) or (D)-serine: C3H7NO3 + phosphate: HO4P in the CCO-CYTOSOL. L-O-Phosphoserine phosphohydrolase, no gene assigned.
- L-cystathionine: C7H14N2O4S + H2O: H2O <-> H+: H + ammonia: H3N + 2-oxobutanoate: C4H5O3 + L-cysteine: C3H7NO2S in the CCO-CYTOSOL. L-Cystathionine Lysteine-lyase (deaminating), no gene assigned.
- L-allo-threonine: C4H9NO3 <-> glycine: C2H5NO2 + acetaldehyde: C2H4O in the CCO-CYTOSOL. L-Allothreonine acetaldehyde-lyase, no gene assigned.
- (1S,2R)-1-C-(indol-3-yl)glycerol 3-phosphate: C11H12NO6P + L-serine: C3H7NO3 -> L-tryptophan: C11H12N2O2 + H2O: H2O + D-glyceraldehyde-3-phosphate: C3H5O6P in the CCO-CYTOSOL. L-Serine hydro-lyase (adding indoleglycerol-phosphate), no gene assigned.
- D-serine: C3H7NO3 -> H+: H + pyruvate: C3H3O3 + ammonia: H3N in the CCO-CYTOSOL. D-serine ammonia-lyase, no gene assigned.